# Metabolic pathways - Cystobacter fuscus (part 6 of 9)
KEGG pathway cfus01100
Organism: Cystobacter fuscus (Prokaryotes > Bacteria > Myxococcota > Cystobacter)
The steps and any description are KEGG's general ones. This genome's genes are matched to them by orthology.

Further reactions:
- (6Z,9Z,12Z,15Z,18Z)-Tetracosapentaenoyl-CoA => (2E,6Z,9Z,12Z,15Z,18Z)-Tetracosahexaenoyl-CoA. (6Z,9Z,12Z,15Z,18Z)-Tetracosapentaenoyl-CoA + Oxygen <=> (2E,6Z,9Z,12Z,15Z,18Z)-Tetracosahexaenoyl-CoA + Hydrogen peroxide (R07950, EC 1.3.3.6). Catalysed by acyl-CoA oxidase: CYFUS_007913.
- N-Acetyl-L-citrulline <=> L-Citrulline. N-Acetyl-L-citrulline + H2O <=> Acetate + L-Citrulline (R09107, EC 3.5.1.16). Catalysed by acetylornithine deacetylase: CYFUS_001354.
- Anthraniloyl-CoA <=> 2-Methylquinolin-4-ol. Anthraniloyl-CoA + 2 Malonyl-CoA <=> 2-Methylquinolin-4-ol + 3 CO2 + 3 CoA (R12049, EC 2.3.1.-). Catalysed by acyl carrier protein: CYFUS_003471, CYFUS_006336, CYFUS_007910, CYFUS_007921, CYFUS_009227.
- Indoleglycerol phosphate <=> Indole. Indoleglycerol phosphate <=> Indole + D-Glyceraldehyde 3-phosphate (R02340, EC 4.2.1.20). Catalysed by tryptophan synthase alpha chain: CYFUS_008486; tryptophan synthase beta chain: CYFUS_008485; tryptophan synthase beta chain: CYFUS_001258, CYFUS_004693.
- Hydroxylamine <=> Nitrite. Hydroxylamine + H2O + 4 Ferricytochrome c <=> Nitrite + 4 Ferrocytochrome c + 5 H+ (R10164, EC 1.7.2.6). Catalysed by hydroxylamine dehydrogenase: CYFUS_008857.
- Nitric oxide <=> Nitrous oxide. 2 Nitric oxide + 2 Ferrocytochrome c + 2 H+ <=> Nitrous oxide + 2 Ferricytochrome c + H2O (R00294, EC 1.7.2.5). Catalysed by nitric oxide reductase subunit B: CYFUS_008621.
- 2,3,4,5-Tetrahydrodipicolinate <=> LL-2,6-Diaminoheptanedioate. LL-2,6-Diaminoheptanedioate + 2-Oxoglutarate <=> 2,3,4,5-Tetrahydrodipicolinate + L-Glutamate + H2O (R07613, EC 2.6.1.83). Catalysed by LL-diaminopimelate aminotransferase: CYFUS_006148.
- Acetate <=> Acetyl phosphate. ATP + Acetate <=> ADP + Acetyl phosphate (R00315, EC 2.7.2.1). Catalysed by acetate kinase: CYFUS_006094.
- Acetate <=> Acetyl-CoA. ATP + Acetate + CoA <=> AMP + Diphosphate + Acetyl-CoA (R00235, EC 6.2.1.1). Catalysed by acetyl-CoA synthetase: CYFUS_001210, CYFUS_002855.
- 5,10-Methylenetetrahydrofolate <=> 5-Methyltetrahydrofolate. 5-Methyltetrahydrofolate + NAD+ <=> 5,10-Methylenetetrahydrofolate + NADH + H+ (R07168, EC 1.5.1.54). Catalysed by methylenetetrahydrofolate reductase (NADH): CYFUS_006328.
- L-4-Hydroxyphenylglycine + L-Arginine + L-Serine <=> Nocardicin G. 5 ATP + 3 L-4-Hydroxyphenylglycine + L-Arginine + L-Serine + H2O <=> 5 AMP + 5 Diphosphate + Nocardicin G + L-4-Hydroxyphenylglycyl-L-arginine (R10880). Catalysed by MbtH protein: CYFUS_008525.
- D-Glyceraldehyde 3-phosphate <=> 3-Phospho-D-glycerate. D-Glyceraldehyde 3-phosphate + NADP+ + H2O <=> 3-Phospho-D-glycerate + NADPH + H+ (R01058, EC 1.2.1.9). Catalysed by glyceraldehyde-3-phosphate dehydrogenase (NADP+): CYFUS_009881.
- Thiamin monophosphate <=> Thiamine. Thiamin monophosphate + H2O <=> Thiamine + Orthophosphate (R02135, EC 3.1.3.100). Catalysed by ribosome biogenesis GTPase / thiamine phosphate phosphatase: CYFUS_001489, CYFUS_007194.
- L-Tryptophan <=> Tryptamine. L-Tryptophan <=> Tryptamine + CO2 (R00685, EC 4.1.1.105, 4.1.1.28). Catalysed by aromatic-L-amino-acid/L-tryptophan decarboxylase: CYFUS_008685, CYFUS_008887.
- 2-trans,6-trans-Farnesal <=> Farnesoic acid. 2-trans,6-trans-Farnesal + NAD+ + H2O <=> Farnesoic acid + NADH + H+ (R08146, EC 1.2.1.3). Catalysed by aldehyde dehydrogenase (NAD+): CYFUS_000874, CYFUS_003329.
- Uracil <=> 5,6-Dihydrouracil. 5,6-Dihydrouracil + NADP+ <=> Uracil + NADPH + H+ (R00978, EC 1.3.1.2). Catalysed by dihydropyrimidine dehydrogenase (NADP+): CYFUS_005391.
- Thymine <=> (R)-5,6-Dihydrothymine. (R)-5,6-Dihydrothymine + NADP+ <=> Thymine + NADPH + H+ (R01415, EC 1.3.1.2). Catalysed by dihydropyrimidine dehydrogenase (NADP+): CYFUS_005391.
- Nicotinate <=> 6-Hydroxynicotinate. Nicotinate + H2O + 2 Ferricytochrome <=> 6-Hydroxynicotinate + 2 Ferrocytochrome + 2 H+ (R09473, EC 1.17.2.1). Catalysed by nicotinate dehydrogenase subunit A: CYFUS_005901; nicotinate dehydrogenase subunit B: CYFUS_005902.
- L-Threonine <=> 2-Oxobutanoate. L-Threonine <=> 2-Oxobutanoate + Ammonia (R00996, EC 4.3.1.19). Catalysed by threonine dehydratase: CYFUS_008158.
- (Gal)1 (GlcNAc)2 (S)1 <=> (Gal)1 (GlcNAc)1 (S)1. G13074 + H2O <=> G01391 + N-Acetyl-D-glucosamine (R07809, EC 3.2.1.52). Catalysed by hexosaminidase: CYFUS_001055.
- (Gal)1 (GlcNAc)2 (S)2 <=> (Gal)1 (GlcNAc)1 (S)1. G13073 + H2O <=> G01391 + N-Acetyl-D-glucosamine 6-sulfate (R07810, EC 3.2.1.52). Catalysed by hexosaminidase: CYFUS_001055.
- L-Cystathionine <=> L-Cysteine. L-Cystathionine + H2O <=> L-Cysteine + Ammonia + 2-Oxobutanoate (R01001, EC 4.4.1.1). Catalysed by cystathionine gamma-lyase: CYFUS_007760.
- 7,8-Dihydroneopterin 3'-triphosphate <=> 6-Pyruvoyltetrahydropterin. 7,8-Dihydroneopterin 3'-triphosphate <=> 6-Pyruvoyltetrahydropterin + Triphosphate (R04286, EC 4.2.3.12). Catalysed by 6-pyruvoyltetrahydropterin/6-carboxytetrahydropterin synthase: CYFUS_001868, CYFUS_001870.
- L-Tyrosine <=> Tyramine. L-Tyrosine <=> Tyramine + CO2 (R00736, EC 4.1.1.28). Catalysed by aromatic-L-amino-acid/L-tryptophan decarboxylase: CYFUS_008685, CYFUS_008887.
- Lycopene <=> 1-Hydroxy-1,2-dihydrolycopene. Lycopene + H2O <=> 1-Hydroxy-1,2-dihydrolycopene (R07519, EC 4.2.1.131). Catalysed by carotenoid 1,2-hydratase: CYFUS_001184.
- Anhydrorhodovibrin <=> Rhodovibrin. Anhydrorhodovibrin + H2O <=> Rhodovibrin (R07522, EC 4.2.1.131). Catalysed by carotenoid 1,2-hydratase: CYFUS_001184.
- Ammonia <=> L-Glutamine. ATP + L-Glutamate + Ammonia <=> ADP + Orthophosphate + L-Glutamine (R00253, EC 6.3.1.2). Catalysed by glutamine synthetase: CYFUS_007850, CYFUS_009668.
- (2R)-3-Sulfolactate <=> 3-Sulfopyruvate. (2R)-3-Sulfolactate + NAD+ <=> 3-Sulfopyruvate + NADH + H+ (R07136, EC 1.1.1.37). Catalysed by malate dehydrogenase: CYFUS_004557.
- LysW-gamma-L-alpha-aminoadipyl 6-phosphate <=> LysW-gamma-L-alpha-aminoadipate 6-semialdehyde. LysW-gamma-L-alpha-aminoadipyl 6-phosphate + NADPH + H+ <=> LysW-gamma-L-alpha-aminoadipate 6-semialdehyde + NADP+ + Orthophosphate (R09777, EC 1.2.1.103). Catalysed by [amino group carrier protein]-6-phospho-L-2-aminoadipate/5-phospho-L-glutamate reductase: CYFUS_008834.
- D-glycero-beta-D-manno-Heptose 7-phosphate <=> D-glycero-beta-D-manno-Heptose 1,7-bisphosphate. ATP + D-glycero-beta-D-manno-Heptose 7-phosphate <=> ADP + D-glycero-beta-D-manno-Heptose 1,7-bisphosphate (R05646, EC 2.7.1.167). Catalysed by D-glycero-beta-D-manno-heptose-7-phosphate kinase: CYFUS_003542.
- D-glycero-beta-D-manno-Heptose 1-phosphate <=> ADP-D-glycero-beta-D-manno-heptose. ATP + D-glycero-beta-D-manno-Heptose 1-phosphate <=> Diphosphate + ADP-D-glycero-beta-D-manno-heptose (R05644, EC 2.7.7.70). Catalysed by D-glycero-beta-D-manno-heptose 1-phosphate adenylyltransferase: CYFUS_003543.
- Propanoyl-CoA <=> Propenoyl-CoA. Electron-transferring flavoprotein + Propanoyl-CoA <=> Reduced electron-transferring flavoprotein + Propenoyl-CoA (R04432, EC 1.3.8.1). Catalysed by butyryl-CoA dehydrogenase: CYFUS_005050.
- Propanoyl-CoA <=> Propenoyl-CoA. Propanoyl-CoA + Oxygen <=> Propenoyl-CoA + Hydrogen peroxide (R12356, EC 1.3.3.6). Catalysed by acyl-CoA oxidase: CYFUS_007913.
- 3-Oxopropanoate <=> Acetyl-CoA. 3-Oxopropanoate + CoA + NAD+ <=> Acetyl-CoA + CO2 + NADH + H+ (R00705, EC 1.2.1.18, 1.2.1.27). Catalysed by malonate-semialdehyde dehydrogenase (acetylating) / methylmalonate-semialdehyde dehydrogenase: CYFUS_000742.
- 3-Oxopropanoate <=> Acetyl-CoA. 3-Oxopropanoate + CoA + NADP+ <=> Acetyl-CoA + CO2 + NADPH + H+ (R00706, EC 1.2.1.18). Catalysed by malonate-semialdehyde dehydrogenase (acetylating) / methylmalonate-semialdehyde dehydrogenase: CYFUS_000742.
- LysW-L-glutamyl 5-phosphate <=> LysW-L-glutamate 5-semialdehyde. LysW-L-glutamyl 5-phosphate + NADPH + H+ <=> LysW-L-glutamate 5-semialdehyde + NADP+ + Orthophosphate (R10931, EC 1.2.1.106). Catalysed by [amino group carrier protein]-6-phospho-L-2-aminoadipate/5-phospho-L-glutamate reductase: CYFUS_008834.
- Nitrate <=> Nitrite. 2 Ferrocytochrome + Nitrate <=> 2 Ferricytochrome + Nitrite + H2O (R03071, EC 1.9.6.1). Catalysed by nitrate reductase (cytochrome): CYFUS_003338.
- L-Ribulose 5-phosphate <=> D-Xylulose 5-phosphate (R05850, EC 5.1.3.4). Catalysed by L-ribulose-5-phosphate 4-epimerase: CYFUS_004871.
- Acetoacetate <=> (R)-3-Hydroxybutanoate. (R)-3-Hydroxybutanoate + NAD+ <=> Acetoacetate + NADH + H+ (R01361, EC 1.1.1.30). Catalysed by 3-hydroxybutyrate dehydrogenase: CYFUS_006767.
- L-Arginine <=> N2-Succinyl-L-arginine. Succinyl-CoA + L-Arginine <=> CoA + N2-Succinyl-L-arginine (R00832, EC 2.3.1.109). Catalysed by arginine N-succinyltransferase: CYFUS_008892.
- N2-Succinyl-L-arginine <=> N2-Succinyl-L-ornithine. N2-Succinyl-L-arginine + 2 H2O <=> N2-Succinyl-L-ornithine + CO2 + 2 Ammonia (R04189, EC 3.5.3.23). Catalysed by succinylarginine dihydrolase: CYFUS_001390.
- 3-Aminopropanal <=> beta-Alanine. 3-Aminopropanal + NAD+ + H2O <=> beta-Alanine + NADH + H+ (R00904, EC 1.2.1.3). Catalysed by aldehyde dehydrogenase (NAD+): CYFUS_000874, CYFUS_003329.
- 8-Amino-7-(carboxyamino)nonanoate <=> Dethiobiotin. 8-Amino-7-(carboxyamino)nonanoate + ATP <=> Dethiobiotin + ADP + Orthophosphate (R12934, EC 6.3.3.3). Catalysed by dethiobiotin synthetase: CYFUS_001811.
- CDP-3,6-dideoxy-D-glucose <=> CDP-3,6-dideoxy-D-mannose (R04266, EC 5.1.3.10). Catalysed by CDP-paratose 2-epimerase: CYFUS_003878, CYFUS_003879, CYFUS_009178.
- gamma-Carotene <=> 1'-Hydroxy-gamma-carotene. gamma-Carotene + H2O <=> 1'-Hydroxy-gamma-carotene (R07516, EC 4.2.1.131). Catalysed by carotenoid 1,2-hydratase: CYFUS_001184.
- 1D-myo-Inositol 3-phosphate <=> myo-Inositol. 1D-myo-Inositol 3-phosphate + H2O <=> myo-Inositol + Orthophosphate (R01187, EC 3.1.3.25). Catalysed by myo-inositol-1(or 4)-monophosphatase: CYFUS_002426, CYFUS_002581.
- 5-Hydroxy-L-tryptophan <=> Serotonin. 5-Hydroxy-L-tryptophan <=> Serotonin + CO2 (R02701, EC 4.1.1.28). Catalysed by aromatic-L-amino-acid/L-tryptophan decarboxylase: CYFUS_008685, CYFUS_008887.
- (S)-Malate <=> Pyruvate + CO2. (S)-Malate + NADP+ <=> Pyruvate + CO2 + NADPH + H+ (R00216, EC 1.1.1.40). Catalysed by malate dehydrogenase (oxaloacetate-decarboxylating)(NADP+): CYFUS_005247.
- 2-Oxo-2,3-dihydrofuran-5-acetate <=> 3-Oxoadipate. 2-Oxo-2,3-dihydrofuran-5-acetate + H2O <=> 3-Oxoadipate (R02991, EC 3.1.1.24). Catalysed by 3-oxoadipate enol-lactonase: CYFUS_001629, CYFUS_003043, CYFUS_005448, CYFUS_009410.
- 2,5-Dioxopentanoate <=> 2-Oxoglutarate. 2,5-Dioxopentanoate + NADP+ + H2O <=> 2-Oxoglutarate + NADPH + H+ (R00264, EC 1.2.1.26, 1.2.1.3). Catalysed by aldehyde dehydrogenase (NAD+): CYFUS_000874, CYFUS_003329; 2,5-dioxopentanoate dehydrogenase: CYFUS_004453.
- (S)-1-Pyrroline-5-carboxylate <=> L-Proline. L-Proline + NAD+ <=> (S)-1-Pyrroline-5-carboxylate + NADH + H+ (R01248, EC 1.5.1.2). Catalysed by pyrroline-5-carboxylate reductase: CYFUS_006266.
- beta-Carotene <=> Echinenone. beta-Carotene + 2 Reduced acceptor + 2 Oxygen <=> Echinenone + 2 Acceptor + 3 H2O (R05345, EC 1.14.99.63). Catalysed by beta-carotene/zeaxanthin 4-ketolase: CYFUS_008473.
- Echinenone <=> Canthaxanthin. Echinenone + 2 Reduced acceptor + 2 Oxygen <=> Canthaxanthin + 2 Acceptor + 3 H2O (R07563, EC 1.14.99.63). Catalysed by beta-carotene/zeaxanthin 4-ketolase: CYFUS_008473.
- Prephenate <=> Phenylpyruvate. Prephenate <=> Phenylpyruvate + H2O + CO2 (R01373, EC 4.2.1.51, 4.2.1.91). Catalysed by cyclohexadienyl dehydratase: CYFUS_005001; prephenate dehydratase: CYFUS_002965; chorismate mutase / prephenate dehydratase: CYFUS_002966.
- Phenylpyruvate <=> L-Phenylalanine. L-Phenylalanine + 2-Oxoglutarate <=> Phenylpyruvate + L-Glutamate (R00694, EC 2.6.1.1, 2.6.1.9). Catalysed by aspartate aminotransferase: CYFUS_000821, CYFUS_005582; histidinol-phosphate aminotransferase: CYFUS_003744, CYFUS_006224.
- alpha-D-Glucose 6-phosphate <=> D-Glucose 1-phosphate. D-Glucose 1-phosphate <=> alpha-D-Glucose 6-phosphate (R00959, EC 5.4.2.2). Catalysed by phosphoglucomutase: CYFUS_009774; phosphomannomutase / phosphoglucomutase: CYFUS_008996.
- CDP-ethanolamine <=> Phosphatidylethanolamine. CDP-ethanolamine + 1,2-Diacyl-sn-glycerol <=> CMP + Phosphatidylethanolamine (R02057, EC 2.7.8.1). Catalysed by ethanolaminephosphotransferase: CYFUS_007546.
- L-Ornithine <=> D-Ornithine (R00672, EC 5.1.1.10). Catalysed by amino-acid racemase: CYFUS_009033.
- L-Arogenate <=> L-Phenylalanine. L-Arogenate <=> L-Phenylalanine + H2O + CO2 (R00691, EC 4.2.1.51, 4.2.1.91). Catalysed by cyclohexadienyl dehydratase: CYFUS_005001; prephenate dehydratase: CYFUS_002965; chorismate mutase / prephenate dehydratase: CYFUS_002966.
- 2-Amino-4,5-dihydroxy-6-oxo-7-(phosphooxy)heptanoate <=> 3-Amino-4-hydroxybenzoate. 2-Amino-4,5-dihydroxy-6-oxo-7-(phosphooxy)heptanoate <=> 3-Amino-4-hydroxybenzoate + Orthophosphate + 2 H2O (R10469, EC 4.1.99.20). Catalysed by 3-amino-4-hydroxybenzoic acid synthase: CYFUS_007180.
- Sphingosine 1-phosphate <=> Ethanolamine phosphate. Sphingosine 1-phosphate <=> Ethanolamine phosphate + Hexadecenal (R06516, EC 4.1.2.27). Catalysed by sphinganine-1-phosphate aldolase: CYFUS_004126, CYFUS_009104.
- Nitrite <=> Ammonia. Ammonia + 2 H2O + 6 Ferricytochrome c <=> Nitrite + 6 Ferrocytochrome c + 6 H+ (R05712, EC 1.7.2.2). Catalysed by cytochrome c nitrite reductase small subunit: CYFUS_003339.
- UDP-N-acetyl-alpha-D-glucosamine <=> UDP-N-acetyl-D-mannosamine (R00420, EC 5.1.3.14). Catalysed by UDP-N-acetylglucosamine 2-epimerase (non-hydrolysing): CYFUS_001454.
- Hexadecanoic acid <=> Palmitoyl-CoA. ATP + Hexadecanoic acid + CoA <=> AMP + Palmitoyl-CoA + Diphosphate (R01280, EC 6.2.1.3). Catalysed by long-chain-fatty-acid---CoA ligase: CYFUS_000191, CYFUS_001557, CYFUS_002221, CYFUS_002381, CYFUS_003381, CYFUS_004967, CYFUS_006356, CYFUS_007908, CYFUS_008840, CYFUS_009460.
- Ubiquinone + NADH + H+ => Ubiquinol + NAD+. Ubiquinone + NADH + H+ + 4 H+ <=> Ubiquinol + NAD+ + 4 H+ (R11945, EC 7.1.1.2). Catalysed by NADH-quinone oxidoreductase subunit A: CYFUS_003261; NADH-quinone oxidoreductase subunit B: CYFUS_003260; NADH-quinone oxidoreductase subunit C: CYFUS_003257; NADH-quinone oxidoreductase subunit D: CYFUS_003256; NADH-quinone oxidoreductase subunit E: CYFUS_001439; NADH-quinone oxidoreductase subunit F: CYFUS_001438; NADH-quinone oxidoreductase subunit G: CYFUS_003255; NADH-quinone oxidoreductase subunit H: CYFUS_003254; NADH-quinone oxidoreductase subunit I: CYFUS_003253; NADH-quinone oxidoreductase subunit J: CYFUS_001437; NADH-quinone oxidoreductase subunit K: CYFUS_001436; NADH-quinone oxidoreductase subunit L: CYFUS_001435, CYFUS_007524; NADH-quinone oxidoreductase subunit M: CYFUS_001434, CYFUS_007525; NADH-quinone oxidoreductase subunit N: CYFUS_001433.
- D-Ribose 5-phosphate <=> 5-Phospho-alpha-D-ribose 1-diphosphate. ATP + D-Ribose 5-phosphate <=> AMP + 5-Phospho-alpha-D-ribose 1-diphosphate (R01049, EC 2.7.6.1). Catalysed by ribose-phosphate pyrophosphokinase: CYFUS_000458, CYFUS_006893.
- Plastoquinol + Oxidized plastocyanin => Plastoquinone + Reduced plastocyanin. Plastoquinol + 2 Oxidized plastocyanin + 2 H+ <=> Plastoquinone + 2 Reduced plastocyanin + 4 H+ (R03817, EC 7.1.1.6). Catalysed by cytochrome b6-f complex iron-sulfur subunit: CYFUS_009124.
- 2-Oxoadipate <=> Glutaryl-CoA. 2-Oxoadipate + CoA + NAD+ <=> Glutaryl-CoA + CO2 + NADH + H+ (R01933, EC 1.2.1.-). Catalysed by dihydrolipoyl dehydrogenase: CYFUS_003754; 2-oxoglutarate dehydrogenase E2 component (dihydrolipoamide succinyltransferase): CYFUS_008455.
- Presqualene diphosphate <=> 4,4'-Diapophytoene. Presqualene diphosphate <=> 4,4'-Diapophytoene + Diphosphate (R09793, EC 2.5.1.96). Catalysed by 4,4'-diapophytoene synthase: CYFUS_000054.
- Malonyl-[acyl-carrier protein] + Hexadecanoyl-[acp] <=> 3-Oxostearoyl-[acp]. Hexadecanoyl-[acp] + Malonyl-[acyl-carrier protein] <=> 3-Oxostearoyl-[acp] + Acyl-carrier protein + CO2 (R07762, EC 2.3.1.179, 2.3.1.41). Catalysed by 3-oxoacyl-[acyl-carrier-protein] synthase I: CYFUS_003812, CYFUS_006514; 3-oxoacyl-[acyl-carrier-protein] synthase II: CYFUS_003472, CYFUS_005114, CYFUS_005953, CYFUS_006535, CYFUS_008147.
- 3-Oxostearoyl-[acp] <=> (3R)-3-Hydroxyoctadecanoyl-[acyl-carrier protein]. 3-Oxostearoyl-[acp] + NADPH + H+ <=> (3R)-3-Hydroxyoctadecanoyl-[acyl-carrier protein] + NADP+ (R07763, EC 1.1.1.100). Catalysed by 3-oxoacyl-[acyl-carrier protein] reductase: CYFUS_000307, CYFUS_001817, CYFUS_002936, CYFUS_003470, CYFUS_004606, CYFUS_004932, CYFUS_005693, CYFUS_009647.
- (3R)-3-Hydroxyoctadecanoyl-[acyl-carrier protein] <=> (2E)-Octadecenoyl-[acp]. (3R)-3-Hydroxyoctadecanoyl-[acyl-carrier protein] <=> (2E)-Octadecenoyl-[acp] + H2O (R07764, EC 2.3.1.-, 4.2.1.-). Catalysed by 3-hydroxyacyl-[acyl-carrier-protein] dehydratase: CYFUS_003529.
- Octanoic acid <=> [Lipoyl-carrier protein E2]-N6-octanoyl-L-lysine. ATP + Octanoic acid + Lipoyl-carrier protein E2 <=> [Lipoyl-carrier protein E2]-N6-octanoyl-L-lysine + AMP + Diphosphate (R12429, EC 6.3.1.20). Catalysed by lipoate---protein ligase: CYFUS_006367.
- Retinol <=> Retinal. Retinol + NAD+ <=> Retinal + NADH + H+ (R02124, EC 1.1.1.1). Catalysed by S-(hydroxymethyl)glutathione dehydrogenase / alcohol dehydrogenase: CYFUS_001207; alcohol dehydrogenase, propanol-preferring: CYFUS_005941, CYFUS_007213.
- Zeaxanthin <=> Adonixanthin. Zeaxanthin + 2 Reduced acceptor + 2 Oxygen <=> Adonixanthin + 2 Acceptor + 3 H2O (R07571, EC 1.14.99.64). Catalysed by beta-carotene/zeaxanthin 4-ketolase: CYFUS_008473.
- Adonixanthin <=> Astaxanthin. Adonixanthin + 2 Reduced acceptor + 2 Oxygen <=> Astaxanthin + 2 Acceptor + 3 H2O (R07573, EC 1.14.99.64). Catalysed by beta-carotene/zeaxanthin 4-ketolase: CYFUS_008473.
- CoA <=> Acyl-carrier protein. CoA + Apo-[acyl-carrier protein] <=> Adenosine 3',5'-bisphosphate + Acyl-carrier protein (R01625, EC 2.7.8.7, 2.7.8.-). Catalysed by holo-[acyl-carrier protein] synthase: CYFUS_005663; 4'-phosphopantetheinyl transferase: CYFUS_001819, CYFUS_004329.
- Acyl-carrier protein <=> Pantetheine 4'-phosphate. Acyl-carrier protein + H2O <=> Pantetheine 4'-phosphate + Apo-[acyl-carrier protein] (R01623, EC 3.1.4.14). Catalysed by [acyl-carrier-protein] phosphodiesterase: CYFUS_008527.
- Pantetheine 4'-phosphate <=> Dephospho-CoA. Dephospho-CoA + H2O <=> Pantetheine 4'-phosphate + AMP (R03036, EC 3.6.1.9). Catalysed by nucleoside triphosphate diphosphatase: CYFUS_003513.
- Hexadecanoyl-[acp] <=> Hexadecenoyl-[acyl-carrier protein]. Hexadecanoyl-[acp] + 2 Reduced ferredoxin + Oxygen + 2 H+ <=> Hexadecenoyl-[acyl-carrier protein] + 2 Oxidized ferredoxin + 2 H2O (R08161, EC 1.14.19.2). Catalysed by acyl-[acyl-carrier protein] desaturase: CYFUS_007912.
- Acetoacetyl-CoA <=> Acetoacetate. Succinyl-CoA + Acetoacetate <=> Succinate + Acetoacetyl-CoA (R00410, EC 2.8.3.5). Catalysed by 3-oxoacid CoA-transferase subunit A: CYFUS_005058; 3-oxoacid CoA-transferase subunit B: CYFUS_005059.
- Acetoacetyl-CoA <=> (S)-3-Hydroxybutanoyl-CoA. (S)-3-Hydroxybutanoyl-CoA + NADP+ <=> Acetoacetyl-CoA + NADPH + H+ (R01976, EC 1.1.1.157). Catalysed by 3-hydroxybutyryl-CoA dehydrogenase: CYFUS_005048.
- (S)-3-Hydroxybutanoyl-CoA <=> (R)-3-Hydroxybutanoyl-CoA (R03276, EC 5.1.2.3). Catalysed by 3-hydroxyacyl-CoA dehydrogenase / enoyl-CoA hydratase / 3-hydroxybutyryl-CoA epimerase: CYFUS_007160.
- (R)-3-((R)-3-Hydroxybutanoyloxy)butanoate <=> (R)-3-Hydroxybutanoate. (R)-3-((R)-3-Hydroxybutanoyloxy)butanoate + H2O <=> 2 (R)-3-Hydroxybutanoate (R00048, EC 3.1.1.22). Catalysed by hydroxybutyrate-dimer hydrolase: CYFUS_008232.
- Episterol <=> 5,7,24(28)-Ergostatrienol. Episterol + 2 Ferrocytochrome b5 + Oxygen + 2 H+ <=> 5,7,24(28)-Ergostatrienol + 2 Ferricytochrome b5 + 2 H2O (R07505). Catalysed by Delta7-sterol 5-desaturase: CYFUS_007448.
- 3-Oxopropanoate <=> beta-Alanine. beta-Alanine + 2-Oxoglutarate <=> 3-Oxopropanoate + L-Glutamate (R00908, EC 2.6.1.19). Catalysed by 4-aminobutyrate aminotransferase: CYFUS_003222.
- Propanoyl-CoA <=> 2-Methylacetoacetyl-CoA. Propanoyl-CoA + Acetyl-CoA <=> CoA + 2-Methylacetoacetyl-CoA (R00927, EC 2.3.1.16). Catalysed by acetyl-CoA acyltransferase: CYFUS_006963, CYFUS_007161.
- 2,5-Dichloro-4-oxohex-2-enedioate <=> 2,5-Dichloro-carboxymethylenebut-2-en-4-olide. 2,5-Dichloro-carboxymethylenebut-2-en-4-olide + H2O <=> 2,5-Dichloro-4-oxohex-2-enedioate (R06835, EC 3.1.1.45). Catalysed by carboxymethylenebutenolidase: CYFUS_005397, CYFUS_005698, CYFUS_006208, CYFUS_009439.
- L-Glutamate <=> L-Glutamine. L-Glutamine + H2O <=> L-Glutamate + Ammonia (R00256, EC 6.3.5.5). Catalysed by carbamoyl-phosphate synthase large subunit: CYFUS_005580; carbamoyl-phosphate synthase small subunit: CYFUS_004506.
- L-Glutamate <=> D-Glutamate (R00260, EC 5.1.1.3). Catalysed by glutamate racemase: CYFUS_008009.
- 2-Oxoglutarate <=> L-Glutamate. 2 L-Glutamate + NADP+ <=> L-Glutamine + 2-Oxoglutarate + NADPH + H+ (R00114, EC 1.4.1.13). Catalysed by glutamate synthase (NADPH) large chain: CYFUS_008719; glutamate synthase (NADPH) small chain: CYFUS_008718.
- L-Glutamate <=> (S)-1-Pyrroline-5-carboxylate. (S)-1-Pyrroline-5-carboxylate + NAD+ + 2 H2O <=> L-Glutamate + NADH + H+ (R00707, EC 1.2.1.88). Catalysed by 1-pyrroline-5-carboxylate dehydrogenase: CYFUS_008208.
- 2-Oxoglutarate <=> L-Glutamate. L-Glutamate + NAD+ + H2O <=> 2-Oxoglutarate + Ammonia + NADH + H+ (R00243, EC 1.4.1.3). Catalysed by glutamate dehydrogenase (NAD(P)+): CYFUS_003704, CYFUS_008157.
- (4R)-4-Hydroxy-2-oxoglutarate <=> L-erythro-4-Hydroxyglutamate. L-erythro-4-Hydroxyglutamate + 2-Oxoglutarate <=> (4R)-4-Hydroxy-2-oxoglutarate + L-Glutamate (R05052, EC 2.6.1.1). Catalysed by aspartate aminotransferase: CYFUS_000821, CYFUS_005582.
- L-erythro-4-Hydroxyglutamate <=> L-1-Pyrroline-3-hydroxy-5-carboxylate. L-1-Pyrroline-3-hydroxy-5-carboxylate + NAD+ + 2 H2O <=> L-erythro-4-Hydroxyglutamate + NADH + H+ (R04444, EC 1.2.1.88). Catalysed by 1-pyrroline-5-carboxylate dehydrogenase: CYFUS_008208.
- L-erythro-4-Hydroxyglutamate <=> L-1-Pyrroline-3-hydroxy-5-carboxylate. L-1-Pyrroline-3-hydroxy-5-carboxylate + NADP+ + 2 H2O <=> L-erythro-4-Hydroxyglutamate + NADPH + H+ (R04445, EC 1.2.1.88). Catalysed by 1-pyrroline-5-carboxylate dehydrogenase: CYFUS_008208.
- L-erythro-4-Hydroxyglutamate <=> L-4-Hydroxyglutamate semialdehyde. L-erythro-4-Hydroxyglutamate + NADH + H+ <=> L-4-Hydroxyglutamate semialdehyde + NAD+ + H2O (R05051, EC 1.2.1.88). Catalysed by 1-pyrroline-5-carboxylate dehydrogenase: CYFUS_008208.
- Glyoxylate <=> Glycolate. Glycolate + Acceptor <=> Glyoxylate + Reduced acceptor (R00476, EC 1.1.99.14). Catalysed by glycolate dehydrogenase FAD-linked subunit: CYFUS_002606, CYFUS_006545.
- L-Serine + Glyoxylate <=> Glycine + Hydroxypyruvate. L-Serine + Pyruvate <=> Hydroxypyruvate + L-Alanine (R00585, EC 2.6.1.51). Catalysed by alanine-glyoxylate transaminase / serine-glyoxylate transaminase / serine-pyruvate transaminase: CYFUS_003553.
- Glycine <=> L-Threonine. L-Threonine <=> Glycine + Acetaldehyde (R00751, EC 4.1.2.48). Catalysed by threonine aldolase: CYFUS_002114, CYFUS_006578.
- alpha-Aminopropiononitrile <=> Alanine. alpha-Aminopropiononitrile + 2 H2O <=> Alanine + Ammonia (R03542, EC 3.5.5.1). Catalysed by nitrilase: CYFUS_000174, CYFUS_005834, CYFUS_008412.
- gamma-Amino-gamma-cyanobutanoate <=> Glutamate. gamma-Amino-gamma-cyanobutanoate + 2 H2O <=> Glutamate + Ammonia (R01887, EC 3.5.5.1). Catalysed by nitrilase: CYFUS_000174, CYFUS_005834, CYFUS_008412.
- Acetate <=> Acetyl adenylate. ATP + Acetate <=> Diphosphate + Acetyl adenylate (R00316, EC 6.2.1.1). Catalysed by acetyl-CoA synthetase: CYFUS_001210, CYFUS_002855.
- Acetyl adenylate <=> Acetyl-CoA. Acetyl adenylate + CoA <=> AMP + Acetyl-CoA (R00236, EC 6.2.1.1). Catalysed by acetyl-CoA synthetase: CYFUS_001210, CYFUS_002855.
- Acetaldehyde <=> Acetate. Acetaldehyde + NAD+ + H2O <=> Acetate + NADH + H+ (R00710, EC 1.2.1.3). Catalysed by aldehyde dehydrogenase (NAD+): CYFUS_000874, CYFUS_003329; alcohol / (R,R)-butanediol / aldehyde dehydrogenase: CYFUS_002669.
- Acetaldehyde <=> Acetate. Acetaldehyde + NADP+ + H2O <=> Acetate + NADPH + H+ (R00711, EC 1.2.1.-). Catalysed by aldehyde dehydrogenase: CYFUS_005940, CYFUS_009601.
- Acetyl phosphate <=> Acetate. Acetyl phosphate + H2O <=> Acetate + Orthophosphate (R00317, EC 3.6.1.7). Catalysed by acylphosphatase: CYFUS_007857.
- Pyruvate <=> Acetyl-CoA. Pyruvate + CoA + NAD+ <=> Acetyl-CoA + CO2 + NADH + H+ (R00209, EC 1.2.1.104). Catalysed by pyruvate dehydrogenase E1 component subunit alpha: CYFUS_003011; pyruvate dehydrogenase E1 component subunit beta: CYFUS_003012; dihydrolipoyl dehydrogenase: CYFUS_003754; pyruvate dehydrogenase E2 component (dihydrolipoyllysine-residue acetyltransferase): CYFUS_003013, CYFUS_003756.
- Pyruvate <=> (S)-Lactate. (S)-Lactate + NAD+ <=> Pyruvate + NADH + H+ (R00703, EC 1.1.1.27). Catalysed by L-lactate dehydrogenase: CYFUS_003096.
- Pyruvate <=> L-Cysteine. L-Cysteine + H2O <=> Hydrogen sulfide + Pyruvate + Ammonia (R00782, EC 4.4.1.1, 4.4.1.13). Catalysed by cystathionine gamma-lyase: CYFUS_007760; cysteine-S-conjugate beta-lyase: CYFUS_004586, CYFUS_008317.
- L-Cystine <=> Thiocysteine. L-Cystine + H2O <=> Pyruvate + Ammonia + Thiocysteine (R02408, EC 4.4.1.1, 4.4.1.13). Catalysed by cystathionine gamma-lyase: CYFUS_007760; cysteine-S-conjugate beta-lyase: CYFUS_004586, CYFUS_008317.
- L-Cysteate <=> 3-Sulfopyruvate. L-Cysteate + 2-Oxoglutarate <=> 3-Sulfopyruvate + L-Glutamate (R02433, EC 2.6.1.1). Catalysed by aspartate aminotransferase: CYFUS_000821, CYFUS_005582.
- D-Alanine <=> D-Alanyl-D-alanine. ATP + 2 D-Alanine <=> ADP + Orthophosphate + D-Alanyl-D-alanine (R01150, EC 6.3.2.4). Catalysed by D-alanine-D-alanine ligase: CYFUS_001521, CYFUS_006370, CYFUS_007827, CYFUS_007984, CYFUS_008295, CYFUS_009210.
- L-Cysteine <=> D-Cysteine (R00903, EC 5.1.1.10). Catalysed by amino-acid racemase: CYFUS_009033.
- Pyruvate <=> Acetate. Pyruvate + Ubiquinone + H2O <=> Acetate + Ubiquinol + CO2 (R03145, EC 1.2.5.1). Catalysed by pyruvate dehydrogenase (quinone): CYFUS_009089, CYFUS_009780.
- 3-Sulfinylpyruvate <=> 3-Sulfino-L-alanine. 3-Sulfino-L-alanine + 2-Oxoglutarate <=> 3-Sulfinylpyruvate + L-Glutamate (R02619, EC 2.6.1.1). Catalysed by aspartate aminotransferase: CYFUS_000821, CYFUS_005582.
- L-Cysteine + [Enzyme]-cysteine <=> [Enzyme]-S-sulfanylcysteine. [Enzyme]-cysteine + L-Cysteine <=> [Enzyme]-S-sulfanylcysteine + L-Alanine (R07460, EC 2.8.1.7). Catalysed by cysteine desulfurase: CYFUS_006469, CYFUS_006834, CYFUS_008079.
- Mercaptopyruvate <=> L-Cysteine. L-Cysteine + 2-Oxoglutarate <=> Mercaptopyruvate + Glutamate (R00896, EC 2.6.1.1). Catalysed by aspartate aminotransferase: CYFUS_000821, CYFUS_005582.
- Phosphoenolpyruvate <=> Pyruvate. Nucleoside triphosphate + Pyruvate <=> NDP + Phosphoenolpyruvate (R02320, EC 2.7.1.40). Catalysed by pyruvate kinase: CYFUS_004536, CYFUS_008610.
- Oxaloacetate <=> L-Aspartate. L-Aspartate + H2O + Oxygen <=> Oxaloacetate + Ammonia + Hydrogen peroxide (R00357, EC 1.4.3.16). Catalysed by L-aspartate oxidase: CYFUS_006026.
- Glyoxylate <=> Glycolate. Glycolate + NAD+ <=> Glyoxylate + NADH + H+ (R00717, EC 1.1.1.26). Catalysed by glyoxylate reductase: CYFUS_007136.
- 2-Oxoglutarate <=> Succinyl-CoA. 2-Oxoglutarate + CoA + NAD+ <=> Succinyl-CoA + CO2 + NADH + H+ (R08549, EC 1.2.1.105). Catalysed by 2-oxoglutarate dehydrogenase E1 component: CYFUS_008454; dihydrolipoyl dehydrogenase: CYFUS_003754; 2-oxoglutarate dehydrogenase E2 component (dihydrolipoamide succinyltransferase): CYFUS_008455.
- L-Glutamine <=> D-Glutamine (R00579, EC 5.1.1.10). Catalysed by amino-acid racemase: CYFUS_009033.
- trans,trans-Farnesyl diphosphate <=> (1E,4S,5E,7R)-Germacra-1(10),5-dien-11-ol. trans,trans-Farnesyl diphosphate + H2O <=> (1E,4S,5E,7R)-Germacra-1(10),5-dien-11-ol + Diphosphate (R07647, EC 4.2.3.22). Catalysed by germacradienol/geosmin synthase: CYFUS_002616.
- 5'-Methylthioadenosine <=> 5'-S-Methyl-5'-thioinosine. 5'-Methylthioadenosine + H2O <=> 5'-S-Methyl-5'-thioinosine + Ammonia (R09660, EC 3.5.4.31). Catalysed by 5-methylthioadenosine/S-adenosylhomocysteine deaminase: CYFUS_001751, CYFUS_006930, CYFUS_007957, CYFUS_008922.
- 4-Hydroxybutanoic acid <=> Succinate semialdehyde. 4-Hydroxybutanoic acid + NAD+ <=> Succinate semialdehyde + NADH + H+ (R01644, EC 1.1.1.61). Catalysed by 4-hydroxybutyrate dehydrogenase: CYFUS_007849.
- 2-Methylpropanoyl-CoA <=> 2-Methylprop-2-enoyl-CoA. 2-Methylpropanoyl-CoA + Acceptor <=> 2-Methylprop-2-enoyl-CoA + Reduced acceptor (R02661, EC 1.3.8.1, 1.3.8.7). Catalysed by butyryl-CoA dehydrogenase: CYFUS_005050; acyl-CoA dehydrogenase: CYFUS_001402, CYFUS_004490, CYFUS_008247.
- 2-Methylprop-2-enoyl-CoA <=> (S)-3-Hydroxyisobutyryl-CoA. 2-Methylprop-2-enoyl-CoA + H2O <=> (S)-3-Hydroxyisobutyryl-CoA (R04224, EC 4.2.1.17). Catalysed by 3-hydroxyacyl-CoA dehydrogenase / enoyl-CoA hydratase / 3-hydroxybutyryl-CoA epimerase: CYFUS_007160.
- (S)-Methylmalonate semialdehyde <=> Propanoyl-CoA. (S)-Methylmalonate semialdehyde + CoA + NAD+ <=> Propanoyl-CoA + CO2 + NADH + H+ (R00935, EC 1.2.1.27). Catalysed by malonate-semialdehyde dehydrogenase (acetylating) / methylmalonate-semialdehyde dehydrogenase: CYFUS_000742.
- (S)-Methylmalonate semialdehyde <=> Methylmalonate. (S)-Methylmalonate semialdehyde + NAD+ + H2O <=> Methylmalonate + NADH + H+ (R03869, EC 1.2.1.3). Catalysed by aldehyde dehydrogenase (NAD+): CYFUS_000874, CYFUS_003329.
- Phenylpyruvate <=> 2-Hydroxyphenylacetate. Phenylpyruvate + Oxygen <=> 2-Hydroxyphenylacetate + CO2 (R01372, EC 1.13.11.27). Catalysed by 4-hydroxyphenylpyruvate dioxygenase: CYFUS_008752.
- 2-Phenylacetamide <=> Phenylacetic acid. 2-Phenylacetamide + H2O <=> Phenylacetic acid + Ammonia (R02540, EC 3.5.1.4). Catalysed by amidase: CYFUS_003197, CYFUS_003650, CYFUS_003846.
- 3-Fumarylpyruvate <=> Fumarate + Pyruvate. 3-Fumarylpyruvate + H2O <=> Fumarate + Pyruvate (R01085, EC 3.7.1.20). Catalysed by fumarylpyruvate hydrolase: CYFUS_005246.
- L-Phenylalanine <=> Phenethylamine. L-Phenylalanine <=> Phenethylamine + CO2 (R00699, EC 4.1.1.28). Catalysed by aromatic-L-amino-acid/L-tryptophan decarboxylase: CYFUS_008685, CYFUS_008887.
- L-Phenylalanine <=> L-Tyrosine. Tetrahydrobiopterin + L-Phenylalanine + Oxygen <=> Dihydrobiopterin + L-Tyrosine + H2O (R01795, EC 1.14.16.1). Catalysed by phenylalanine-4-hydroxylase: CYFUS_000327.
- L-Tyrosine + 3,4-Dihydroxy-L-phenylalanine <=> Dopaquinone. 3,4-Dihydroxy-L-phenylalanine + L-Tyrosine + Oxygen <=> Dopaquinone + 3,4-Dihydroxy-L-phenylalanine + H2O (R02078, EC 1.14.18.1). Catalysed by tyrosinase: CYFUS_005445, CYFUS_008812.
- 3-(4-Hydroxyphenyl)pyruvate <=> (S)-4-Hydroxymandelate. 3-(4-Hydroxyphenyl)pyruvate + Oxygen <=> (S)-4-Hydroxymandelate + CO2 (R06632, EC 1.13.11.46). Catalysed by 4-hydroxymandelate synthase: CYFUS_002913.
